One subsystem of iPfal17 (maureencarey/paradigm), a genome-scale metabolic model of an organism or community that the file does not name: 12 reactions and 4 genes.

reaction | equation | compartment | EC | gene rule | PMID
Adenosine facilated transport in cytosol | Adenosine [extracellular] <=> Adenosine [cytoplasm] | several | - | (PFA0160c) or (MAL8P1_32) or (PF13_0252) or (PF14_0662) | -
CAMP transport (ATP-dependent) | ATP [cytoplasm] + cAMP [cytoplasm] + H2O [cytoplasm] => ADP [cytoplasm] + cAMP [extracellular] + H [cytoplasm] + Phosphate [cytoplasm] | several | - | (PFA0160c) or (MAL8P1_32) or (PF13_0252) or (PF14_0662) | -
CGMP transport (ATP-dependent) | 3 5 Cyclic GMP [cytoplasm] + ATP [cytoplasm] + H2O [cytoplasm] => 3 5 Cyclic GMP [extracellular] + ADP [cytoplasm] + H [cytoplasm] + Phosphate [cytoplasm] | several | - | (PFA0160c) or (MAL8P1_32) or (PF13_0252) or (PF14_0662) | -
Deoxyadenosine transport via diffusion | Deoxyadenosine [extracellular] <=> Deoxyadenosine [cytoplasm] | several | - | (PFA0160c) or (MAL8P1_32) or (PF13_0252) or (PF14_0662) | -
Deoyguanosine transport via diffusion | Deoxyguanosine [extracellular] <=> Deoxyguanosine [cytoplasm] | several | - | (PFA0160c) or (MAL8P1_32) or (PF13_0252) or (PF14_0662) | -
Deoxyinosine transport via diffusion | Deoxyinosine [extracellular] <=> Deoxyinosine [cytoplasm] | several | - | (PFA0160c) or (MAL8P1_32) or (PF13_0252) or (PF14_0662) | -
Guanosine facilated transport in cytosol | Guanosine [extracellular] <=> Guanosine [cytoplasm] | several | - | (PFA0160c) or (MAL8P1_32) or (PF13_0252) or (PF14_0662) | -
Guanine transport | Guanine [extracellular] <=> Guanine [cytoplasm] | several | - | (PFA0160c) or (MAL8P1_32) or (PF13_0252) or (PF14_0662) | -
Hypoxanthine transport | Hypoxanthine [extracellular] <=> Hypoxanthine [cytoplasm] | several | - | (PFA0160c) or (MAL8P1_32) or (PF13_0252) or (PF14_0662) | -
Inosine transport (diffusion) | Inosine [extracellular] <=> Inosine [cytoplasm] | several | - | (PFA0160c) or (MAL8P1_32) or (PF13_0252) or (PF14_0662) | -
PAP reversible uniport | Adenosine 3 5 bisphosphate [extracellular] <=> Adenosine 3 5 bisphosphate [cytoplasm] | several | - | (PFA0160c) or (MAL8P1_32) or (PF13_0252) or (PF14_0662) | -
Xanthine reversible transport | Xanthine [extracellular] <=> Xanthine [cytoplasm] | several | - | (PFA0160c) or (MAL8P1_32) or (PF13_0252) or (PF14_0662) | -

Subsystem: Transport base